# Lysine biosynthesis - Mycolicibacterium neoaurum VKM Ac-1815D
KEGG pathway mne00300
Organism: Mycolicibacterium neoaurum VKM Ac-1815D (Prokaryotes > Bacteria > Actinomycetota > Mycolicibacterium)
Projected from a reference pathway through KEGG orthologs, so not all of it need apply to this organism.
Class: Metabolism > Amino acid metabolism

## Lysine biosynthesis, succinyl-DAP pathway, aspartate => lysine (module M00016, complete in this genome)
(1) L-Aspartate => 4-Phospho-L-aspartate. ATP + L-Aspartate <=> ADP + 4-Phospho-L-aspartate (R00480, EC 2.7.2.4). Catalysed by aspartate kinase: D174_25605.
(2) 4-Phospho-L-aspartate => L-Aspartate 4-semialdehyde. L-Aspartate 4-semialdehyde + Orthophosphate + NADP+ <=> 4-Phospho-L-aspartate + NADPH + H+ (R02291, EC 1.2.1.11). Catalysed by aspartate-semialdehyde dehydrogenase: D174_25600.
(3) L-Aspartate 4-semialdehyde => (2S,4S)-4-Hydroxy-2,3,4,5-tetrahydrodipicolinate. L-Aspartate 4-semialdehyde + Pyruvate <=> (2S,4S)-4-Hydroxy-2,3,4,5-tetrahydrodipicolinate + H2O (R10147, EC 4.3.3.7). Catalysed by 4-hydroxy-tetrahydrodipicolinate synthase: D174_06020, D174_11740.
(4) (2S,4S)-4-Hydroxy-2,3,4,5-tetrahydrodipicolinate => 2,3,4,5-Tetrahydrodipicolinate. 2,3,4,5-Tetrahydrodipicolinate + NAD+ + H2O <=> (2S,4S)-4-Hydroxy-2,3,4,5-tetrahydrodipicolinate + NADH + H+ (R04198, EC 1.17.1.8). Catalysed by 4-hydroxy-tetrahydrodipicolinate reductase: D174_11660, D174_22330. Alternatively: 2,3,4,5-Tetrahydrodipicolinate + NADP+ + H2O <=> (2S,4S)-4-Hydroxy-2,3,4,5-tetrahydrodipicolinate + NADPH + H+ (R04199, EC 1.17.1.8). Catalysed by 4-hydroxy-tetrahydrodipicolinate reductase: D174_11660, D174_22330.
(5) 2,3,4,5-Tetrahydrodipicolinate => N-Succinyl-2-L-amino-6-oxoheptanedioate. Succinyl-CoA + 2,3,4,5-Tetrahydrodipicolinate + H2O <=> CoA + N-Succinyl-2-L-amino-6-oxoheptanedioate (R04365, EC 2.3.1.117). Catalysed by 2,3,4,5-tetrahydropyridine-2,6-dicarboxylate N-succinyltransferase: D174_20835.
(6) N-Succinyl-2-L-amino-6-oxoheptanedioate <=> N-Succinyl-LL-2,6-diaminoheptanedioate. N-Succinyl-LL-2,6-diaminoheptanedioate + 2-Oxoglutarate <=> N-Succinyl-2-L-amino-6-oxoheptanedioate + L-Glutamate (R04475, EC 2.6.1.17). Catalysed by acetylornithine/N-succinyldiaminopimelate aminotransferase: D174_17215; N-succinyldiaminopimelate aminotransferase: D174_23375.
(7) N-Succinyl-LL-2,6-diaminoheptanedioate => LL-2,6-Diaminoheptanedioate. N-Succinyl-LL-2,6-diaminoheptanedioate + H2O <=> Succinate + LL-2,6-Diaminoheptanedioate (R02734, EC 3.5.1.18). Catalysed by succinyl-diaminopimelate desuccinylase: D174_20830.
(8) LL-2,6-Diaminoheptanedioate <=> meso-2,6-Diaminoheptanedioate (R02735, EC 5.1.1.7). Catalysed by diaminopimelate epimerase: D174_11910.
(9) meso-2,6-Diaminoheptanedioate => L-Lysine. meso-2,6-Diaminoheptanedioate <=> L-Lysine + CO2 (R00451, EC 4.1.1.20). Catalysed by diaminopimelate decarboxylase: D174_02515, D174_20275.

## Further reactions
* meso-2,6-Diaminoheptanedioate => UDP-N-acetylmuramoyl-L-alanyl-gamma-D-glutamyl-meso-2,6-diaminopimelate. ATP + UDP-N-acetylmuramoyl-L-alanyl-D-glutamate + meso-2,6-Diaminoheptanedioate <=> ADP + Orthophosphate + UDP-N-acetylmuramoyl-L-alanyl-gamma-D-glutamyl-meso-2,6-diaminopimelate (R02788, EC 6.3.2.13). Catalysed by UDP-N-acetylmuramoyl-L-alanyl-D-glutamate--2,6-diaminopimelate ligase: D174_17800.
* UDP-N-acetylmuramoyl-L-alanyl-gamma-D-glutamyl-meso-2,6-diaminopimelate => UDP-N-acetylmuramoyl-L-alanyl-D-glutamyl-6-carboxy-L-lysyl-D-alanyl-D-alanine. ATP + UDP-N-acetylmuramoyl-L-alanyl-gamma-D-glutamyl-meso-2,6-diaminopimelate + D-Alanyl-D-alanine <=> ADP + Orthophosphate + UDP-N-acetylmuramoyl-L-alanyl-D-glutamyl-6-carboxy-L-lysyl-D-alanyl-D-alanine (R04617, EC 6.3.2.10). Catalysed by UDP-N-acetylmuramoyl-tripeptide--D-alanyl-D-alanine ligase: D174_17795.
* L-Homoserine <=> L-Aspartate 4-semialdehyde. L-Homoserine + NAD+ <=> L-Aspartate 4-semialdehyde + NADH + H+ (R01773, EC 1.1.1.3). Catalysed by homoserine dehydrogenase: D174_20270.
* L-Homoserine <=> L-Aspartate 4-semialdehyde. L-Homoserine + NADP+ <=> L-Aspartate 4-semialdehyde + NADPH + H+ (R01775, EC 1.1.1.3). Catalysed by homoserine dehydrogenase: D174_20270.

## Compounds on the reference map, across all species
Acetyl-CoA; 2-Oxoglutarate; L-Lysine; L-Aspartate; L-Homoserine; 2-Oxoadipate; L-Aspartate 4-semialdehyde; N6-(L-1,3-Dicarboxypropyl)-L-lysine; LL-2,6-Diaminoheptanedioate; meso-2,6-Diaminoheptanedioate; L-2-Aminoadipate; (R)-2-Hydroxybutane-1,2,4-tricarboxylate; 4-Phospho-L-aspartate; L-2-Amino-6-oxoheptanedioate; 2,3,4,5-Tetrahydrodipicolinate; (Z)-But-1-ene-1,2,4-tricarboxylate; L-2-Aminoadipate 6-semialdehyde; N6-Acetyl-LL-2,6-diaminoheptanedioate; N-Succinyl-LL-2,6-diaminoheptanedioate; N-Succinyl-2-L-amino-6-oxoheptanedioate; UDP-N-acetylmuramoyl-L-alanyl-gamma-D-glutamyl-meso-2,6-diaminopimelate; UDP-N-acetylmuramoyl-L-alanyl-D-glutamyl-6-carboxy-L-lysyl-D-alanyl-D-alanine; alpha-Aminoadipoyl-S-acyl enzyme; N-Acetyl-L-2-amino-6-oxopimelate; L-2-Aminoadipate adenylate; Homoisocitrate; L-Pyrrolysine; LysW-gamma-L-alpha-aminoadipate; LysW-gamma-L-alpha-aminoadipyl 6-phosphate; LysW-gamma-L-alpha-aminoadipate 6-semialdehyde; LysW-gamma-L-lysine; (2S,4S)-4-Hydroxy-2,3,4,5-tetrahydrodipicolinate; (2R,3R)-3-Methylornithine; (2R,3R)-3-Methylornithinyl-N6-lysine; (2R,3R)-3-Methylglutamyl-5-semialdehyde-N6-lysine

## Modules complete in this genome
* Lysine biosynthesis, succinyl-DAP pathway, aspartate => lysine (M00016)

## Related pathways
* Glycolysis / Gluconeogenesis; Citrate cycle (TCA cycle); Alanine, aspartate and glutamate metabolism; Glycine, serine and threonine metabolism; Lysine degradation; Peptidoglycan biosynthesis; Pyruvate metabolism
